Pathway: 2-Oxocarboxylic acid metabolism - Candidatus Kaistella beijingensis
KEGG pathway kbe01210
Organism: Candidatus Kaistella beijingensis (Prokaryotes > Bacteria > Bacteroidota > Kaistella)
Projected from a reference pathway through KEGG orthologs, so not all of it need apply to this organism.
Class: Pathway map

2-Oxocarboxylic acids, also called 2-oxo acids and alpha-keto acids, are the most elementary set of metabolites that includes pyruvate (2-oxopropanoate), 2-oxobutanoate, oxaloacetate (2-oxosuccinate) and 2-oxoglutarate. This diagram illustrates the architecture of chain extension and modification reaction modules for 2-oxocarboxylic acids. The chain extension module RM001 is a tricarboxylic pathway where acetyl-CoA derived carbon is used to extend the chain length by one. The chain modification modules RM002 (including RM032) and RM033, together with a reductive amination step (RC00006 or RC00036), generate basic and branched-chain amino acids, respectively. The modification module RM030 is used in the biosynthesis of glucosinolates, a class of plant secondary metabolites, for conversion to oxime followed by addition of thio-glucose moiety. Furthermore, the chain extension from 2-oxoadipate to 2-oxosuberate is followed by coenzyme B biosynthesis in methonogenic archaea.

Citrate cycle, first carbon oxidation, oxaloacetate => 2-oxoglutarate (module M00010, complete in this genome)
Step 1: Oxaloacetate + Acetyl-CoA => Citrate. Citrate + CoA <=> Acetyl-CoA + H2O + Oxaloacetate (R00351, EC 2.3.3.1). Catalysed by citrate synthase: J4771_07300.
Step 2: Citrate => Isocitrate. Citrate <=> cis-Aconitate + H2O (R01325, EC 4.2.1.3). Catalysed by aconitate hydratase A / 2-methylisocitrate dehydratase: J4771_10040. Then: Isocitrate <=> cis-Aconitate + H2O (R01900, EC 4.2.1.3). Catalysed by aconitate hydratase A / 2-methylisocitrate dehydratase: J4771_10040. Alternatively: Citrate <=> Isocitrate (R01324, EC 4.2.1.3). Catalysed by aconitate hydratase A / 2-methylisocitrate dehydratase: J4771_10040.
Step 3: Isocitrate => 2-Oxoglutarate. Isocitrate + NADP+ <=> Oxalosuccinate + NADPH + H+ (R01899, EC 1.1.1.42). Catalysed by isocitrate dehydrogenase: J4771_00620. Then: Oxalosuccinate <=> 2-Oxoglutarate + CO2 (R00268, EC 1.1.1.42). Catalysed by isocitrate dehydrogenase: J4771_00620. Alternatively: Isocitrate + NADP+ <=> 2-Oxoglutarate + CO2 + NADPH + H+ (R00267, EC 1.1.1.42). Catalysed by isocitrate dehydrogenase: J4771_00620.

Further reactions
  3-Methyl-2-oxobutanoic acid <=> L-Valine. L-Valine + 2-Oxoglutarate <=> 3-Methyl-2-oxobutanoic acid + L-Glutamate (R01214, EC 2.6.1.42). Catalysed by branched-chain amino acid aminotransferase: J4771_02255.
  (S)-3-Methyl-2-oxopentanoic acid <=> L-Isoleucine. L-Isoleucine + 2-Oxoglutarate <=> (S)-3-Methyl-2-oxopentanoic acid + L-Glutamate (R02199, EC 2.6.1.42). Catalysed by branched-chain amino acid aminotransferase: J4771_02255.
  N-Acetyl-L-glutamate 5-semialdehyde => N-Acetylornithine. N-Acetylornithine + 2-Oxoglutarate <=> N-Acetyl-L-glutamate 5-semialdehyde + L-Glutamate (R02283, EC 2.6.1.11). Catalysed by acetylornithine/N-succinyldiaminopimelate aminotransferase: J4771_12615.
  L-Aspartate => 4-Phospho-L-aspartate. ATP + L-Aspartate <=> ADP + 4-Phospho-L-aspartate (R00480, EC 2.7.2.4). Catalysed by aspartate kinase: J4771_06180.
  4-Phospho-L-aspartate => L-Aspartate 4-semialdehyde. L-Aspartate 4-semialdehyde + Orthophosphate + NADP+ <=> 4-Phospho-L-aspartate + NADPH + H+ (R02291, EC 1.2.1.11). Catalysed by aspartate-semialdehyde dehydrogenase: J4771_07970.
  Links 2-Oxoglutarate + L-Phenylalanine and L-Glutamate + Phenylpyruvate. L-Phenylalanine + 2-Oxoglutarate <=> Phenylpyruvate + L-Glutamate (R00694, EC 2.6.1.1). Catalysed by aspartate aminotransferase: J4771_00420, J4771_02285, J4771_11485.
  Links 2-Oxoglutarate + L-Tyrosine and L-Glutamate + 3-(4-Hydroxyphenyl)pyruvate. L-Tyrosine + 2-Oxoglutarate <=> 3-(4-Hydroxyphenyl)pyruvate + L-Glutamate (R00734, EC 2.6.1.1). Catalysed by aspartate aminotransferase: J4771_00420, J4771_02285, J4771_11485.
  2-Oxoglutarate => Succinyl-CoA. 2-Oxoglutarate + CoA + NAD+ <=> Succinyl-CoA + CO2 + NADH + H+ (R08549, EC 1.2.1.105). Catalysed by 2-oxoglutarate dehydrogenase E1 component: J4771_04895; dihydrolipoyl dehydrogenase: lpdA (J4771_01690), lpdA (J4771_03485); 2-oxoglutarate dehydrogenase E2 component (dihydrolipoamide succinyltransferase): odhB (J4771_04890), J4771_05300.
  2-Oxoadipate => Glutaryl-CoA. 2-Oxoadipate + CoA + NAD+ <=> Glutaryl-CoA + CO2 + NADH + H+ (R01933, EC 1.2.1.-). Catalysed by dihydrolipoyl dehydrogenase: lpdA; 2-oxoglutarate dehydrogenase E2 component (dihydrolipoamide succinyltransferase): odhB, J4771_05300.
  Pyruvate => Acetyl-CoA. Pyruvate + CoA + NAD+ <=> Acetyl-CoA + CO2 + NADH + H+ (R00209, EC 1.2.1.104). Catalysed by pyruvate dehydrogenase E1 component subunit alpha: pdhA (J4771_01815); pyruvate dehydrogenase E1 component subunit beta: J4771_12595; dihydrolipoyl dehydrogenase: lpdA; pyruvate dehydrogenase E2 component (dihydrolipoyllysine-residue acetyltransferase): J4771_01820.
  3-Methyl-2-oxobutanoic acid => 2-Methylpropanoyl-CoA. 3-Methyl-2-oxobutanoic acid + CoA + NAD+ <=> 2-Methylpropanoyl-CoA + CO2 + NADH + H+ (R01210, EC 1.2.1.25). Catalysed by dihydrolipoyl dehydrogenase: lpdA; 2-oxoisovalerate dehydrogenase E1 component: J4771_02520.
  2-Oxobutanoate <=> (S)-2-Aminobutanoate. (S)-2-Aminobutanoate + 2-Oxoglutarate <=> 2-Oxobutanoate + L-Glutamate (R10991, EC 2.6.1.42). Catalysed by branched-chain amino acid aminotransferase: J4771_02255.
  (S)-3-Methyl-2-oxopentanoic acid => (S)-2-Methylbutanoyl-CoA. (S)-3-Methyl-2-oxopentanoic acid + CoA + NAD+ <=> (S)-2-Methylbutanoyl-CoA + CO2 + NADH + H+ (R03171, EC 1.2.1.25). Catalysed by dihydrolipoyl dehydrogenase: lpdA; 2-oxoisovalerate dehydrogenase E1 component: J4771_02520.
  Oxaloacetate <=> L-Aspartate. L-Aspartate + 2-Oxoglutarate <=> Oxaloacetate + L-Glutamate (R00355, EC 2.6.1.1). Catalysed by aspartate aminotransferase: J4771_00420, J4771_02285, J4771_11485.
  4-Methyl-2-oxopentanoate <=> L-Leucine. L-Leucine + 2-Oxoglutarate <=> 4-Methyl-2-oxopentanoate + L-Glutamate (R01090, EC 2.6.1.42). Catalysed by branched-chain amino acid aminotransferase: J4771_02255.
  4-Methyl-2-oxopentanoate => 3-Methylbutanoyl-CoA. 4-Methyl-2-oxopentanoate + CoA + NAD+ <=> 3-Methylbutanoyl-CoA + CO2 + NADH + H+ (R01651, EC 1.2.1.25). Catalysed by dihydrolipoyl dehydrogenase: lpdA; 2-oxoisovalerate dehydrogenase E1 component: J4771_02520.
  Links 2-Oxo-5-methylthiopentanoic acid and Homomethionine. 2-Oxo-5-methylthiopentanoic acid + L-Amino acid <=> Homomethionine + 2-Oxo acid (R08622, EC 2.6.1.-). Catalysed by branched-chain amino acid aminotransferase: J4771_02255.
  Links 2-Oxo-6-methylthiohexanoic acid and Dihomomethionine. 2-Oxo-6-methylthiohexanoic acid + L-Amino acid <=> Dihomomethionine + 2-Oxo acid (R08626, EC 2.6.1.-). Catalysed by branched-chain amino acid aminotransferase: J4771_02255.

Modules complete in this genome
  Citrate cycle, first carbon oxidation, oxaloacetate => 2-oxoglutarate (M00010)
  Citrate cycle, second carbon oxidation, 2-oxoglutarate => oxaloacetate (M00011)
  Pyruvate oxidation, pyruvate => acetyl-CoA (M00307)
